A KEGG organism pathway
Organism: Chryseobacterium indologenes (Prokaryotes > Bacteria > Bacteroidota > Chryseobacterium) (part 7 of 7)
Projected from a reference pathway through KEGG orthologs, so not all of it need apply to this organism.

Further reactions
* Biotin <=> Biotinyl-5'-AMP. ATP + Biotin <=> Diphosphate + Biotinyl-5'-AMP (R01074, EC 6.3.4.15). Catalysed by BirA family transcriptional regulator, biotin operon repressor / biotin---[acetyl-CoA-carboxylase] ligase: CEQ15_19450.
* Biotinyl-5'-AMP <=> Holo-[carboxylase]. Biotinyl-5'-AMP + Apo-[carboxylase] <=> AMP + Holo-[carboxylase] (R05145, EC 6.3.4.15). Catalysed by BirA family transcriptional regulator, biotin operon repressor / biotin---[acetyl-CoA-carboxylase] ligase: CEQ15_19450.
* Urea <=> HCO3-. Urea + 2 H2O <=> HCO3- + 2 Ammonia (R13420, EC 3.5.1.5). Catalysed by urease subunit alpha: ureC (CEQ15_11895); urease subunit beta: ureB (CEQ15_11900); urease subunit gamma: ureA (CEQ15_11905).
* HCO3- <=> CO2. HCO3- + H+ <=> CO2 + H2O (R10092, EC 4.2.1.1). Catalysed by carbonic anhydrase: CEQ15_19720, CEQ15_19735.
* Starch <=> alpha-D-Glucose. Starch + H2O <=> D-Glucose + Starch (R01790, EC 3.2.1.3). Catalysed by glucan 1,4-alpha-glucosidase: CEQ15_02565, CEQ15_19280.
* Starch <=> Dextrin. Starch <=> Dextrin + Maltose (R02112, EC 3.2.1.1). Catalysed by alpha-amylase: CEQ15_12715, CEQ15_14350, CEQ15_15395.
* Maltodextrin <=> Maltose. Maltodextrin + H2O <=> Maltose (R11262, EC 3.2.1.1). Catalysed by alpha-amylase: CEQ15_12715, CEQ15_14350, CEQ15_15395.
* Maltose <=> D-Glucose. Amylose + n D-Glucose <=> n Maltose (R05196, EC 2.4.1.25). Catalysed by 4-alpha-glucanotransferase: CEQ15_20865.
* Tetrahydrobiopterin <=> 7,8-Dihydrobiopterin. Tetrahydrobiopterin + NADP+ <=> 7,8-Dihydrobiopterin + NADPH + H+ (R11765, EC 1.5.1.3). Catalysed by dihydrofolate reductase: CEQ15_21670.
* Naringenin <=> Naringenin 7-O-beta-D-glucoside. Naringenin 7-O-beta-D-glucoside + H2O <=> Naringenin + beta-D-Glucose (R13081, EC 3.2.1.21). Catalysed by beta-glucosidase: CEQ15_09985, CEQ15_11110.
* (S)-4-Hydroxymandelonitrile <=> Dhurrin. Dhurrin + H2O <=> (S)-4-Hydroxymandelonitrile + beta-D-Glucose (R10035, EC 3.2.1.21). Catalysed by beta-glucosidase: CEQ15_09985, CEQ15_11110.
* N-Acylsphingosine <=> Glucosylceramide. Glucosylceramide + H2O <=> D-Glucose + N-Acylsphingosine (R01498, EC 3.2.1.45). Catalysed by glucosylceramidase: CEQ15_04970, CEQ15_04980.
* N-Acylsphingosine <=> Sphingomyelin. Sphingomyelin + H2O <=> N-Acylsphingosine + Choline phosphate (R02541, EC 3.1.4.12). Catalysed by sphingomyelin phosphodiesterase: sph (CEQ15_08450).
* Molybdoenzyme molybdenum cofactor <=> Guanylyl molybdenum cofactor. Molybdoenzyme molybdenum cofactor + GTP <=> Guanylyl molybdenum cofactor + Diphosphate (R11581, EC 2.7.7.77). Catalysed by molybdenum cofactor guanylyltransferase: CEQ15_04575.
* Propanoate <=> Propanoyl-CoA. ATP + Propanoate + CoA <=> AMP + Diphosphate + Propanoyl-CoA (R00925, EC 6.2.1.1, 6.2.1.17). Catalysed by acetyl-CoA synthetase: acs; propionyl-CoA synthetase: prpE (CEQ15_03270).
* D-Tagatose 6-phosphate <=> D-Tagatose 1,6-bisphosphate. D-Tagatose 6-phosphate + ATP <=> D-Tagatose 1,6-bisphosphate + ADP (R03236, EC 2.7.1.11). Catalysed by 6-phosphofructokinase 1: pfkA.
* D-Tagatose 6-phosphate <=> D-Tagatose 1,6-bisphosphate. CTP + D-Tagatose 6-phosphate <=> CDP + D-Tagatose 1,6-bisphosphate (R03237, EC 2.7.1.11). Catalysed by 6-phosphofructokinase 1: pfkA.
* D-Tagatose 6-phosphate <=> D-Tagatose 1,6-bisphosphate. UTP + D-Tagatose 6-phosphate <=> UDP + D-Tagatose 1,6-bisphosphate (R03238, EC 2.7.1.11). Catalysed by 6-phosphofructokinase 1: pfkA.
* D-Tagatose 6-phosphate <=> D-Tagatose 1,6-bisphosphate. ITP + D-Tagatose 6-phosphate <=> IDP + D-Tagatose 1,6-bisphosphate (R03239, EC 2.7.1.11). Catalysed by 6-phosphofructokinase 1: pfkA.
* Agmatine <=> N-Carbamoylputrescine. Agmatine + H2O <=> N-Carbamoylputrescine + Ammonia (R01416, EC 3.5.3.12). Catalysed by agmatine deiminase: CEQ15_03510, CEQ15_15035.
* 4-Aminobutyraldehyde <=> 4-Aminobutanoate. 4-Aminobutyraldehyde + NADP+ + H2O <=> 4-Aminobutanoate + NADPH + H+ (R01986, EC 1.2.1.3). Catalysed by aldehyde dehydrogenase (NAD+): CEQ15_07790.
* 4-Aminobutyraldehyde <=> 4-Aminobutanoate. 4-Aminobutyraldehyde + NAD+ + H2O <=> 4-Aminobutanoate + NADH + H+ (R02549, EC 1.2.1.3). Catalysed by aldehyde dehydrogenase (NAD+): CEQ15_07790.
* L-Glutamate 5-semialdehyde <=> L-Glutamate. L-Glutamate 5-semialdehyde + NAD+ + H2O <=> L-Glutamate + NADH + H+ (R00245, EC 1.2.1.88). Catalysed by 1-pyrroline-5-carboxylate dehydrogenase: pruA.
* 3'-Phosphoadenylyl sulfate <=> Adenylyl sulfate. 3'-Phosphoadenylyl sulfate + H2O <=> Adenylyl sulfate + Orthophosphate (R00508, EC 3.1.3.7). Catalysed by bifunctional oligoribonuclease and PAP phosphatase NrnA: CEQ15_16015.
* sn-Glycerol 3-phosphate <=> Glycerone phosphate. sn-Glycerol 3-phosphate + NAD+ <=> Glycerone phosphate + NADH + H+ (R00842, EC 1.1.1.94). Catalysed by glycerol-3-phosphate dehydrogenase (NAD(P)+): CEQ15_22325.
* sn-Glycerol 3-phosphate <=> Glycerone phosphate. sn-Glycerol 3-phosphate + NADP+ <=> Glycerone phosphate + NADPH + H+ (R00844, EC 1.1.1.94). Catalysed by glycerol-3-phosphate dehydrogenase (NAD(P)+): CEQ15_22325.
* sn-Glycerol 3-phosphate <=> Glycerol. ATP + Glycerol <=> ADP + sn-Glycerol 3-phosphate (R00847, EC 2.7.1.30). Catalysed by glycerol kinase: glpK (CEQ15_08955), glpK (CEQ15_20405).
* sn-Glycerol 3-phosphate <=> Glycerone phosphate. sn-Glycerol 3-phosphate + FAD <=> Glycerone phosphate + FADH2 (R00848, EC 1.1.5.3). Catalysed by glycerol-3-phosphate dehydrogenase: CEQ15_20410.
* 1,2-Diacyl-sn-glycerol <=> Phosphatidate. ATP + 1,2-Diacyl-sn-glycerol <=> ADP + Phosphatidate (R02240, EC 2.7.1.107). Catalysed by diacylglycerol kinase (ATP): CEQ15_03705.
* Globotriaosylceramide <=> Globoside. H2O + Globoside <=> N-Acetyl-D-galactosamine + Globotriaosylceramide (R05963, EC 3.2.1.52). Catalysed by hexosaminidase: CEQ15_01940.
* GM3 <=> GM2. GM2 + H2O <=> GM3 + N-Acetyl-D-galactosamine (R06004, EC 3.2.1.52). Catalysed by hexosaminidase: CEQ15_01940.
* D-Glucose 6-phosphate <=> D-Glucose. ATP + D-Glucose <=> ADP + D-Glucose 6-phosphate (R00299, EC 2.7.1.2). Catalysed by glucokinase: CEQ15_01320; glucokinase: CEQ15_17620, CEQ15_19300.
* D-Glucose 6-phosphate <=> D-Fructose 6-phosphate (R00771, EC 5.3.1.9). Catalysed by glucose-6-phosphate isomerase: CEQ15_17080.
* Lactosylceramide sulfate <=> Gangliotriaosylceramide-II3 sulfate. Gangliotriaosylceramide-II3 sulfate + H2O <=> Lactosylceramide sulfate + N-Acetyl-D-galactosamine (R12963, EC 3.2.1.52). Catalysed by hexosaminidase: CEQ15_01940.
* Glutathione <=> Cys-Gly. Glutathione + H2O <=> Cys-Gly + L-Glutamate (R00494, EC 3.4.19.13). Catalysed by gamma-glutamyltranspeptidase / glutathione hydrolase: ggt (CEQ15_02290).
* Cys-Gly <=> Glycine + L-Cysteine. Cys-Gly + H2O <=> L-Cysteine + Glycine (R00899, EC 3.4.11.1, 3.4.11.2, 3.4.13.-). Catalysed by leucyl aminopeptidase: CEQ15_07860; aminopeptidase N: CEQ15_04375, CEQ15_12680; dipeptidase D: CEQ15_22945.
* Glutathione <=> (5-L-Glutamyl)-L-amino acid. Glutathione + L-Amino acid <=> Cys-Gly + (5-L-Glutamyl)-L-amino acid (R01262, EC 2.3.2.2). Catalysed by gamma-glutamyltranspeptidase / glutathione hydrolase: ggt.
* R-S-Glutathione <=> R-S-Cysteinylglycine. R-S-Glutathione + H2O <=> R-S-Cysteinylglycine + L-Glutamate (R03916, EC 2.3.2.2). Catalysed by gamma-glutamyltranspeptidase / glutathione hydrolase: ggt.
* R-S-Cysteinylglycine <=> S-Substituted L-cysteine. R-S-Cysteinylglycine + H2O <=> S-Substituted L-cysteine + Glycine (R04951, EC 3.4.11.1, 3.4.11.2, 3.4.13.-). Catalysed by leucyl aminopeptidase: CEQ15_07860; aminopeptidase N: CEQ15_04375, CEQ15_12680; dipeptidase D: CEQ15_22945.
* Glutathione disulfide <=> Glutathione. Hydrogen peroxide + 2 Glutathione <=> Glutathione disulfide + 2 H2O (R00274, EC 1.11.1.9). Catalysed by glutathione peroxidase: CEQ15_07360.
* L-Fucose <=> L-Fucono-1,5-lactone. L-Fucose + NAD+ <=> L-Fucono-1,5-lactone + NADH + H+ (R08926, EC 1.1.1.122). Catalysed by D-threo-aldose 1-dehydrogenase: CEQ15_07130.
* Nitroalkane <=> Nitrite. Ethylnitronate + Oxygen + Reduced FMN <=> Acetaldehyde + Nitrite + FMN + H2O (R00025, EC 1.13.12.16). Catalysed by nitronate monooxygenase: CEQ15_00125.
* Peptide <=> L-Proline. Peptide + H2O <=> L-Proline + Peptide (R00135, EC 3.4.11.5). Catalysed by proline iminopeptidase: CEQ15_13010.
* L-Asparagine <=> L-Aspartate. L-Asparagine + H2O <=> L-Aspartate + Ammonia (R00485, EC 3.5.1.1). Catalysed by L-asparaginase: CEQ15_22725; L-asparaginase / beta-aspartyl-peptidase: CEQ15_07910.
* L-Asparagine <=> L-Aspartate. ATP + L-Aspartate + L-Glutamine + H2O <=> AMP + Diphosphate + L-Asparagine + L-Glutamate (R00578, EC 6.3.5.4). Catalysed by asparagine synthase (glutamine-hydrolysing): asnB (CEQ15_13485), asnB (CEQ15_19820), asnB (CEQ15_22880), asnB (CEQ15_23135).
* ITP <=> IMP. ITP + H2O <=> IMP + Diphosphate (R00720, EC 3.6.1.66). Catalysed by XTP/dITP diphosphohydrolase: rdgB.
* ITP <=> IDP. ATP + IDP <=> ADP + ITP (R00722, EC 2.7.4.6). Catalysed by nucleoside-diphosphate kinase: CEQ15_04725.
* Ethanol <=> Acetaldehyde. Ethanol + NADP+ <=> Acetaldehyde + NADPH + H+ (R00746, EC 1.1.1.2). Catalysed by alcohol dehydrogenase (NADP+): CEQ15_15410.
* Dolichyl phosphate D-mannose <=> GDP-mannose + Dolichyl phosphate. GDP-mannose + Dolichyl phosphate <=> GDP + Dolichyl phosphate D-mannose (R01009, EC 2.4.1.83). Catalysed by dolichol-phosphate mannosyltransferase: CEQ15_19430.
* D-Ribose <=> D-Ribose 5-phosphate. ATP + D-Ribose <=> ADP + D-Ribose 5-phosphate (R01051, EC 2.7.1.15). Catalysed by ribokinase: CEQ15_13665.
* 2-Oxosuccinamate <=> Oxaloacetate. 2-Oxosuccinamate + H2O <=> Oxaloacetate + Ammonia (R00348, EC 3.5.1.3). Catalysed by omega-amidase: CEQ15_17385.
* Acyl-[acyl-carrier protein] <=> trans-2,3-Dehydroacyl-[acyl-carrier protein]. Acyl-[acyl-carrier protein] + NADP+ <=> trans-2,3-Dehydroacyl-[acyl-carrier protein] + NADPH + H+ (R01404, EC 1.3.1.10). Catalysed by enoyl-[acyl-carrier protein] reductase I: CEQ15_04985.
* Cob(I)alamin <=> Cobamide coenzyme. ATP + Cob(I)alamin <=> Triphosphate + Cobamide coenzyme (R01492, EC 2.5.1.17). Catalysed by cob(I)alamin adenosyltransferase: CEQ15_13290.
* Deoxycytidine <=> dCMP. dCMP + H2O <=> Deoxycytidine + Orthophosphate (R01664, EC 3.1.3.5). Catalysed by 5'-nucleotidase: CEQ15_14820, CEQ15_22395; 5'/3'-nucleotidase: CEQ15_18230.
* Deoxycytidine <=> dCMP. ATP + Deoxycytidine <=> ADP + dCMP (R01666, EC 2.7.1.74). Catalysed by deoxyadenosine/deoxycytidine kinase: CEQ15_10025.
* Pyridoxal <=> Pyridoxamine. Pyridoxamine + H2O + Oxygen <=> Pyridoxal + Ammonia + Hydrogen peroxide (R01710, EC 1.4.3.5). Catalysed by pyridoxamine 5'-phosphate oxidase: pdxH.
* Pyridoxal <=> Pyridoxine. Pyridoxine + Oxygen <=> Pyridoxal + Hydrogen peroxide (R01711, EC 1.4.3.5). Catalysed by pyridoxamine 5'-phosphate oxidase: pdxH.
* (R)-S-Lactoylglutathione <=> (R)-Lactate. (R)-S-Lactoylglutathione + H2O <=> Glutathione + (R)-Lactate (R01736, EC 3.1.2.6). Catalysed by hydroxyacylglutathione hydrolase: CEQ15_01955, CEQ15_14595, CEQ15_17370.
* O-Acetyl-L-homoserine <=> L-Homoserine. Acetyl-CoA + L-Homoserine <=> CoA + O-Acetyl-L-homoserine (R01776, EC 2.3.1.31). Catalysed by homoserine O-acetyltransferase/O-succinyltransferase: CEQ15_20735.
* Imidazole-4-acetaldehyde <=> Imidazole-4-acetate. Imidazole-4-acetaldehyde + NAD+ + H2O <=> Imidazole-4-acetate + NADH + H+ (R04065, EC 1.2.1.3). Catalysed by aldehyde dehydrogenase (NAD+): CEQ15_07790.
* Nicotinamide-beta-riboside <=> Nicotinamide. Nicotinamide-beta-riboside + Orthophosphate <=> Nicotinamide + alpha-D-Ribose 1-phosphate (R02294, EC 2.4.2.1). Catalysed by purine-nucleoside phosphorylase: CEQ15_15375; purine-nucleoside phosphorylase: deoD.
* Nicotinamide-beta-riboside <=> Nicotinamide D-ribonucleotide. Nicotinamide D-ribonucleotide + H2O <=> Nicotinamide-beta-riboside + Orthophosphate (R02323, EC 3.1.3.5). Catalysed by 5'-nucleotidase: CEQ15_14820, CEQ15_22395; 5'/3'-nucleotidase: CEQ15_18230.
* Nicotinamide D-ribonucleotide <=> NAD+. ATP + Nicotinamide D-ribonucleotide <=> Diphosphate + NAD+ (R00137, EC 2.7.7.18). Catalysed by nicotinate-nucleotide adenylyltransferase: CEQ15_20635.
* Nicotinamide D-ribonucleotide <=> Nicotinate D-ribonucleotide. Nicotinamide D-ribonucleotide + H2O <=> Nicotinate D-ribonucleotide + Ammonia (R02322, EC 3.5.1.42). Catalysed by nicotinamide-nucleotide amidase: CEQ15_10425.
* Deoxycytidine <=> Deoxyuridine. Deoxycytidine + H2O <=> Deoxyuridine + Ammonia (R02485, EC 3.5.4.5). Catalysed by cytidine deaminase: CEQ15_12880, CEQ15_15435.
* Deoxyuridine <=> dUMP. ATP + Deoxyuridine <=> ADP + dUMP (R02099, EC 2.7.1.21). Catalysed by thymidine kinase: CEQ15_18180.
* Deoxyuridine <=> dUMP. dUMP + H2O <=> Deoxyuridine + Orthophosphate (R02102, EC 3.1.3.5). Catalysed by 5'-nucleotidase: CEQ15_14820, CEQ15_22395; 5'/3'-nucleotidase: CEQ15_18230.
* Deoxyuridine <=> Uracil. Deoxyuridine + Orthophosphate <=> Uracil + 2-Deoxy-D-ribose 1-phosphate (R02484, EC 2.4.2.3, 2.4.2.1). Catalysed by uridine phosphorylase: CEQ15_05010; purine-nucleoside phosphorylase: CEQ15_15375; purine-nucleoside phosphorylase: deoD.
* (R)-S-Lactoylglutathione <=> Methylglyoxal. (R)-S-Lactoylglutathione <=> Glutathione + Methylglyoxal (R02530, EC 4.4.1.5). Catalysed by lactoylglutathione lyase: CEQ15_12990, CEQ15_22065, CEQ15_22210.
* beta-D-Fructose 6-phosphate <=> alpha-D-Glucose 6-phosphate. alpha-D-Glucose 6-phosphate <=> beta-D-Fructose 6-phosphate (R02740, EC 5.3.1.9). Catalysed by glucose-6-phosphate isomerase: CEQ15_17080.
* 2-Deoxy-D-ribose 5-phosphate <=> D-Glyceraldehyde 3-phosphate. 2-Deoxy-D-ribose 5-phosphate <=> D-Glyceraldehyde 3-phosphate + Acetaldehyde (R01066, EC 4.1.2.4). Catalysed by deoxyribose-phosphate aldolase: deoC (CEQ15_14790).
* 2-Deoxy-D-ribose 5-phosphate <=> Deoxyribose. 2-Deoxy-D-ribose 5-phosphate + ADP <=> Deoxyribose + ATP (R02750, EC 2.7.1.15). Catalysed by ribokinase: CEQ15_13665.
* 3-Oxoacyl-[acyl-carrier protein] <=> (3R)-3-Hydroxyacyl-[acyl-carrier protein]. (3R)-3-Hydroxyacyl-[acyl-carrier protein] + NADP+ <=> 3-Oxoacyl-[acyl-carrier protein] + NADPH + H+ (R02767, EC 1.1.1.100). Catalysed by 3-oxoacyl-[acyl-carrier protein] reductase: CEQ15_04000, CEQ15_16700, fabG.
* (3R)-3-Hydroxyacyl-[acyl-carrier protein] <=> trans-2,3-Dehydroacyl-[acyl-carrier protein]. (3R)-3-Hydroxyacyl-[acyl-carrier protein] <=> trans-2,3-Dehydroacyl-[acyl-carrier protein] + H2O (R10208, EC 4.2.1.59). Catalysed by 3-hydroxyacyl-[acyl-carrier-protein] dehydratase: CEQ15_16630; UDP-3-O-[3-hydroxymyristoyl] N-acetylglucosamine deacetylase / 3-hydroxyacyl-[acyl-carrier-protein] dehydratase: CEQ15_13380.
* UDP-N-acetylmuramoyl-L-alanine <=> UDP-N-acetylmuramoyl-L-alanyl-D-glutamate. ATP + UDP-N-acetylmuramoyl-L-alanine + D-Glutamate <=> ADP + Orthophosphate + UDP-N-acetylmuramoyl-L-alanyl-D-glutamate (R02783, EC 6.3.2.9). Catalysed by UDP-N-acetylmuramoylalanine--D-glutamate ligase: murD (CEQ15_17705).
* UDP-N-acetylmuramoyl-L-alanyl-gamma-D-glutamyl-L-lysine <=> UDPMurNAc(oyl-L-Ala-D-gamma-Glu-L-Lys-D-Ala-D-Ala). ATP + UDP-N-acetylmuramoyl-L-alanyl-gamma-D-glutamyl-L-lysine + D-Alanyl-D-alanine <=> ADP + Orthophosphate + UDPMurNAc(oyl-L-Ala-D-gamma-Glu-L-Lys-D-Ala-D-Ala) (R04573, EC 6.3.2.10). Catalysed by Alr-MurF fusion protein: CEQ15_18175; UDP-N-acetylmuramoyl-tripeptide--D-alanyl-D-alanine ligase: CEQ15_12115.
* UDPMurNAc(oyl-L-Ala-D-gamma-Glu-L-Lys-D-Ala-D-Ala) <=> MurAc(oyl-L-Ala-D-gamma-Glu-L-Lys-D-Ala-D-Ala)-diphospho-undecaprenol. UDPMurNAc(oyl-L-Ala-D-gamma-Glu-L-Lys-D-Ala-D-Ala) + di-trans,poly-cis-Undecaprenyl phosphate <=> UMP + MurAc(oyl-L-Ala-D-gamma-Glu-L-Lys-D-Ala-D-Ala)-diphospho-undecaprenol (R05629, EC 2.7.8.13). Catalysed by phospho-N-acetylmuramoyl-pentapeptide-transferase: CEQ15_17700.
* MurAc(oyl-L-Ala-D-gamma-Glu-L-Lys-D-Ala-D-Ala)-diphospho-undecaprenol <=> Undecaprenyl-diphospho-N-acetylmuramoyl-(N-acetylglucosamine)-L-alanyl-gamma-D-glutamyl-L-lysyl-D-alanyl-D-alanine. MurAc(oyl-L-Ala-D-gamma-Glu-L-Lys-D-Ala-D-Ala)-diphospho-undecaprenol + UDP-N-acetyl-alpha-D-glucosamine <=> Undecaprenyl-diphospho-N-acetylmuramoyl-(N-acetylglucosamine)-L-alanyl-gamma-D-glutamyl-L-lysyl-D-alanyl-D-alanine + UDP (R05662, EC 2.4.1.227). Catalysed by UDP-N-acetylglucosamine--N-acetylmuramyl-(pentapeptide) pyrophosphoryl-undecaprenol N-acetylglucosamine transferase: murG.
* XTP <=> Xanthosine 5'-phosphate. XTP + H2O <=> Xanthosine 5'-phosphate + Diphosphate (R02720, EC 3.6.1.66). Catalysed by XTP/dITP diphosphohydrolase: rdgB.
* Pantetheine <=> Pantetheine 4'-phosphate. ATP + Pantetheine <=> ADP + Pantetheine 4'-phosphate (R02971, EC 2.7.1.33). Catalysed by type III pantothenate kinase: CEQ15_19090.
* UDP-N-acetylmuramoyl-L-alanine <=> UDP-N-acetylmuramate. ATP + UDP-N-acetylmuramate + L-Alanine <=> ADP + Orthophosphate + UDP-N-acetylmuramoyl-L-alanine (R03193, EC 6.3.2.8). Catalysed by UDP-N-acetylmuramate--alanine ligase: CEQ15_17720.
* 4-Trimethylammoniobutanal <=> 4-Trimethylammoniobutanoate. 4-Trimethylammoniobutanal + NAD+ + H2O <=> 4-Trimethylammoniobutanoate + NADH + H+ (R03283, EC 1.2.1.3). Catalysed by aldehyde dehydrogenase (NAD+): CEQ15_07790.
* 3'-AMP <=> Adenosine. 3'-AMP + H2O <=> Adenosine + Orthophosphate (R01562, EC 3.1.3.6). Catalysed by 5'/3'-nucleotidase: CEQ15_18230.
* 3'-UMP <=> Uridine. 3'-UMP + H2O <=> Uridine + Orthophosphate (R01877, EC 3.1.3.6). Catalysed by 5'/3'-nucleotidase: CEQ15_18230.
* Carbamate <=> Carbamoyl phosphate. ATP + Carbamate <=> ADP + Carbamoyl phosphate (R01395, EC 6.3.5.5). Catalysed by carbamoyl-phosphate synthase large subunit: CEQ15_03370; carbamoyl-phosphate synthase small subunit: CEQ15_03360.
* D-Allose 6-phosphate <=> D-Allulose 6-phosphate (R09030, EC 5.3.1.6). Catalysed by ribose 5-phosphate isomerase B: rpiB.
* L-Selenocysteine <=> L-Alanine + Hydrogen selenide. L-Selenocysteine + Reduced acceptor <=> Hydrogen selenide + L-Alanine + Acceptor (R03599, EC 4.4.1.16). Catalysed by cysteine desulfurase / selenocysteine lyase: CEQ15_19005.
* Glutaminyl-tRNA <=> L-Glutamine. ATP + L-Glutamine + tRNA(Gln) <=> AMP + Diphosphate + Glutaminyl-tRNA (R03652, EC 6.1.1.18). Catalysed by glutaminyl-tRNA synthetase: CEQ15_12455.
* Phylloquinone <=> Phylloquinol. Phylloquinone + NADH + H+ <=> Phylloquinol + NAD+ (R03816, EC 1.6.5.2). Catalysed by NAD(P)H dehydrogenase (quinone): CEQ15_11815, CEQ15_13845; NAD(P)H dehydrogenase (quinone): CEQ15_06350; NAD(P)H dehydrogenase (quinone): CEQ15_03825.
* L-Glutamyl-tRNA(Gln) <=> L-Glutamate. ATP + L-Glutamate + tRNA(Gln) <=> AMP + Diphosphate + L-Glutamyl-tRNA(Gln) (R03651, EC 6.1.1.24). Catalysed by nondiscriminating glutamyl-tRNA synthetase: CEQ15_16105.
* 3'-CMP <=> Cytidine. 3'-CMP + H2O <=> Cytidine + Orthophosphate (R02370, EC 3.1.3.6). Catalysed by 5'/3'-nucleotidase: CEQ15_18230.
* Globoside <=> alpha-D-Galactosyl-(1->4)-beta-D-galactosyl-(1->4)-beta-D-glucosyl-(1<->1)-ceramide. alpha-D-Galactosyl-(1->4)-beta-D-galactosyl-(1->4)-beta-D-glucosyl-(1<->1)-ceramide + N-Acetyl-D-galactosamine <=> Globoside + H2O (R04184, EC 3.2.1.52). Catalysed by hexosaminidase: CEQ15_01940.
* O-1-Alk-1-enyl-2-acyl-sn-glycero-3-phosphoethanolamine <=> 1-Alkenyl-2-acylglycerol. O-1-Alk-1-enyl-2-acyl-sn-glycero-3-phosphoethanolamine + H2O <=> 1-Alkenyl-2-acylglycerol + Ethanolamine phosphate (R07381, EC 3.1.4.3). Catalysed by phospholipase C: CEQ15_16380.
* N-Acetyl-D-galactosaminyl-(N-acetylneuraminyl)-D-galactosyl-D-glucosylceramide <=> GM3. N-Acetyl-D-galactosaminyl-(N-acetylneuraminyl)-D-galactosyl-D-glucosylceramide + H2O <=> GM3 + N-Acetyl-D-galactosamine (R04586, EC 3.2.1.52). Catalysed by hexosaminidase: CEQ15_01940.
* 5-Hydroxyindoleacetaldehyde <=> 5-Hydroxyindoleacetate. 5-Hydroxyindoleacetaldehyde + NAD+ + H2O <=> 5-Hydroxyindoleacetate + H+ + NADH (R04903, EC 1.2.1.3). Catalysed by aldehyde dehydrogenase (NAD+): CEQ15_07790.
* Se-Methyl-L-selenocysteine <=> Methaneselenol. Se-Methyl-L-selenocysteine + H2O <=> Pyruvate + Ammonia + Methaneselenol (R09366, EC 4.4.1.1). Catalysed by cystathionine gamma-lyase: CEQ15_12940.
* L-Selenocystathionine <=> Selenohomocysteine. L-Selenocystathionine + H2O <=> Selenohomocysteine + Ammonia + Pyruvate (R04941, EC 4.4.1.13). Catalysed by cysteine-S-conjugate beta-lyase: CEQ15_10605.
* Selenohomocysteine <=> L-Selenomethionine. Selenohomocysteine + 5-Methyltetrahydropteroyltri-L-glutamate <=> L-Selenomethionine + Tetrahydropteroyltri-L-glutamate (R09365, EC 2.1.1.13, 2.1.1.14). Catalysed by 5-methyltetrahydrofolate--homocysteine methyltransferase: CEQ15_20750, metH; 5-methyltetrahydropteroyltriglutamate--homocysteine methyltransferase: CEQ15_08015.
* L-Selenomethionine <=> Methaneselenol. L-Selenomethionine + H2O <=> Methaneselenol + Ammonia + 2-Oxobutanoate (R04770, EC 4.4.1.1, 4.4.1.11). Catalysed by cystathionine gamma-lyase: CEQ15_12940; methionine-gamma-lyase: CEQ15_01655.
* L-Selenomethionine <=> Selenomethionyl-tRNA(Met). ATP + L-Selenomethionine + tRNA(Met) <=> AMP + Diphosphate + Selenomethionyl-tRNA(Met) (R04773, EC 6.1.1.10). Catalysed by methionyl-tRNA synthetase: CEQ15_02550.
* GA2 <=> Lactosylceramide. GA2 + H2O <=> Lactosylceramide + N-Acetyl-D-galactosamine (R03492, EC 3.2.1.52). Catalysed by hexosaminidase: CEQ15_01940.
* Guanosine 3'-phosphate <=> Guanosine. Guanosine 3'-phosphate + H2O <=> Guanosine + Orthophosphate (R02148, EC 3.1.3.6). Catalysed by 5'/3'-nucleotidase: CEQ15_18230.
* trans-3-Chloroacrylic acid <=> trans-3-Chloroallyl aldehyde. trans-3-Chloroallyl aldehyde + H2O <=> trans-3-Chloroacrylic acid + 2 H+ (R05237, EC 1.2.1.3). Catalysed by aldehyde dehydrogenase (NAD+): CEQ15_07790.
* cis-3-Chloroacrylic acid <=> cis-3-Chloroallyl aldehyde. cis-3-Chloroallyl aldehyde + H2O <=> cis-3-Chloroacrylic acid + 2 H+ (R05238, EC 1.2.1.3). Catalysed by aldehyde dehydrogenase (NAD+): CEQ15_07790.
* Chloroacetic acid <=> Chloroacetaldehyde. Chloroacetaldehyde + NAD+ + H2O <=> Chloroacetic acid + NADH + H+ (R05286, EC 1.2.1.3). Catalysed by aldehyde dehydrogenase (NAD+): CEQ15_07790.
* L-Allothreonine <=> Glycine. L-Allothreonine <=> Glycine + Acetaldehyde (R06171, EC 4.1.2.48). Catalysed by threonine aldolase: CEQ15_07170.
* Linamarin <=> Acetone cyanohydrin. Linamarin + H2O <=> Acetone cyanohydrin + beta-D-Glucose (R10040, EC 3.2.1.21). Catalysed by beta-glucosidase: CEQ15_09985, CEQ15_11110.
* (S)-2-Aminobutanoate <=> 2-Oxobutanoate. (S)-2-Aminobutanoate + 2-Oxoglutarate <=> 2-Oxobutanoate + L-Glutamate (R10991, EC 2.6.1.42). Catalysed by branched-chain amino acid aminotransferase: ilvE, CEQ15_04785.
* Daidzin <=> Daidzein. Daidzin + H2O <=> Daidzein + beta-D-Glucose (R13051, EC 3.2.1.21). Catalysed by beta-glucosidase: CEQ15_09985, CEQ15_11110.
* 2-Aminoethylphosphonate <=> Phosphonoacetaldehyde. 2-Aminoethylphosphonate + Oxygen + H2O <=> Phosphonoacetaldehyde + Ammonia + Hydrogen peroxide (R13389, EC 1.5.3.27). Catalysed by 2-(methylaminoethyl)phosphonate oxidase: CEQ15_17845.
* Acyl-[acyl-carrier protein] + Malonyl-[acyl-carrier protein] <=> 3-Oxoacyl-[acyl-carrier protein] + CO2 + Acyl-carrier protein (R02768, EC 2.3.1.179, 2.3.1.41). Catalysed by 3-oxoacyl-[acyl-carrier-protein] synthase I: CEQ15_16695; 3-oxoacyl-[acyl-carrier-protein] synthase II: fabF, CEQ15_16605.

Other genes on the map
* atpB (CEQ15_07675): ATP synthase F0 subunit [K02108]
* atpF (CEQ15_07665): ATP synthase F0 subunit [K02109]
* atpE (CEQ15_07670): ATP synthase F0 subunit [K02110]
* CEQ15_07655: F0F1 ATP synthase subunit alpha [K02111; EC 7.1.2.2, 7.2.2.1]
* CEQ15_07330: F0F1 ATP synthase subunit beta [K02112; EC 7.1.2.2, 7.2.2.1]
* atpH (CEQ15_07660): ATP synthase F1 subunit delta [K02113]
* CEQ15_07325: F0F1 ATP synthase subunit epsilon [K02114]
* atpG (CEQ15_07650): ATP synthase F1 subunit gamma [K02115]
* CEQ15_01255: glucosamine-6-phosphate isomerase [K02564; EC 3.5.99.6]
* CEQ15_17690: PASTA domain-containing protein [K03587; EC 3.4.16.4]
* CEQ15_10135: monofunctional biosynthetic peptidoglycan transglycosylase [K03814; EC 2.4.99.28]
* CEQ15_07135: NAD(P)/FAD-dependent oxidoreductase [K03885; EC 1.6.5.9]
* CEQ15_14810: NAD(P)/FAD-dependent oxidoreductase [K03885; EC 1.6.5.9]
* CEQ15_18970: peptidoglycan glycosyltransferase [K05366; EC 2.4.99.28, 3.4.16.4]
* CEQ15_19050: peptidoglycan glycosyltransferase [K05515; EC 3.4.16.4]
* CEQ15_11980: quinol oxidase [K05908; EC 1.8.5.2]
* dacB (CEQ15_02020): D-alanyl-D-alanine carboxypeptidase/D-alanyl-D-alanine-endopeptidase [K07259; EC 3.4.16.4, 3.4.21.-]
* dacB (CEQ15_08135): D-alanyl-D-alanine carboxypeptidase/D-alanyl-D-alanine-endopeptidase [K07259; EC 3.4.16.4, 3.4.21.-]
* CEQ15_15070: cytochrome-c oxidase, cbb3-type subunit I [K15862; EC 7.1.1.9]
* CEQ15_16970: cytochrome-c oxidase, cbb3-type subunit I [K15862; EC 7.1.1.9]

This pathway is Metabolic pathways - Chryseobacterium indologenes.
KEGG pathway cio01100

Modules complete in this genome
* Valine/isoleucine biosynthesis, pyruvate => valine / 2-oxobutanoate => isoleucine (M00019)
* Cysteine biosynthesis, serine => cysteine (M00021)
* Tryptophan biosynthesis, chorismate => tryptophan (M00023)
* Tetrahydrofolate biosynthesis, GTP => THF (M00126)
* C10-C20 isoprenoid biosynthesis, bacteria (M00364)
* Histidine biosynthesis, PRPP => histidine (M00026)
* De novo purine biosynthesis, PRPP + glutamine => IMP (M00048)
* Adenine ribonucleotide biosynthesis, IMP => ADP,ATP (M00049)
* Guanine ribonucleotide biosynthesis, IMP => GDP,GTP (M00050)
* Pyrimidine ribonucleotide biosynthesis, UMP => UDP/UTP,CDP/CTP (M00052)
* Deoxyribonucleotide biosynthesis, ADP/GDP/CDP/UDP => dATP/dGTP/dCTP/dUTP (M00053)
* beta-Oxidation, acyl-CoA synthesis (M00086)
* CMP-KDO biosynthesis, ribulose-5P => CMP-KDO (M00063)
* Cysteine biosynthesis, homocysteine + serine => cysteine (M00338)
* Histidine degradation, histidine => N-formiminoglutamate => glutamate (M00045)
* Citrate cycle, first carbon oxidation, oxaloacetate => 2-oxoglutarate (M00010)
* Citrate cycle, second carbon oxidation, 2-oxoglutarate => oxaloacetate (M00011)
* Glyoxylate cycle (M00012)
* Glycolysis, core module involving three-carbon compounds (M00002)
* Gluconeogenesis, oxaloacetate => fructose-6P (M00003)
* Pentose phosphate pathway (Pentose phosphate cycle) (M00004)
* PRPP biosynthesis, ribose-5P => PRPP (M00005)
* Pentose phosphate pathway, oxidative phase, glucose-6P => ribulose-5P (M00006)
* Glycolysis (Embden-Meyerhof pathway), glucose => pyruvate (M00001)
* NAD biosynthesis, aspartate => quinolinate => NAD (M00115)
* Pantothenate biosynthesis, valine/L-aspartate => pantothenate (M00119)
* Pentose phosphate pathway, non-oxidative phase, fructose-6P => ribose-5P (M00007)
* Citrate cycle (TCA cycle, Krebs cycle) (M00009)
* Threonine biosynthesis, aspartate => homoserine => threonine (M00018)
* Coenzyme A biosynthesis, pantothenate => CoA (M00120)
* Biotin biosynthesis, pimeloyl-ACP/CoA => biotin (M00123)
* Lycopene biosynthesis, geranylgeranyl-PP => lycopene (M00097)
* Glycine cleavage system (M00621)
* Isoleucine biosynthesis, threonine => 2-oxobutanoate => isoleucine (M00570)
* F-type ATPase, prokaryotes and chloroplasts (M00157)
* Leucine biosynthesis, 2-oxoisovalerate => 2-oxoisocaproate (M00432)
* Fatty acid biosynthesis, initiation (M00082)
* Fatty acid biosynthesis, elongation (M00083)
* CAM (Crassulacean acid metabolism), dark (M00168)
* Pyruvate oxidation, pyruvate => acetyl-CoA (M00307)
* Phosphatidylethanolamine (PE) biosynthesis, PA => PS => PE (M00093)
* dTDP-L-Rha biosynthesis, Glc-1P => dTDP-L-Rha (M00793)
* Glycogen biosynthesis, glucose-1P => glycogen/starch (M00854)
* Lipoic acid biosynthesis, plants and bacteria, octanoyl-ACP => dihydrolipoyl-E2/H (M00881)
* UDP-L-FucNAc biosynthesis, UDP-GlcNAc => UDP-L-FucNAc (M00923)
* Proline degradation, proline => glutamate (M00970)
* Proline metabolism (M00972)
* Thiamine salvage pathway, HMP/HET => TMP (M00899)
* UDP-GlcA/GalA biosynthesis, UDP-Glc => UDP-GlcA => UDP-GalA (M00999)
* Methylcitrate cycle (M00982)

Related pathways
* Glycolysis / Gluconeogenesis; Citrate cycle (TCA cycle); Pentose phosphate pathway; Pentose and glucuronate interconversions; Fructose and mannose metabolism; Galactose metabolism; Ascorbate and aldarate metabolism; Fatty acid biosynthesis; Fatty acid degradation; Steroid biosynthesis; Ubiquinone and other terpenoid-quinone biosynthesis; Oxidative phosphorylation; Arginine biosynthesis; Purine metabolism; Pyrimidine metabolism; Alanine, aspartate and glutamate metabolism; Glycine, serine and threonine metabolism; Monobactam biosynthesis; Cysteine and methionine metabolism; Valine, leucine and isoleucine degradation; Valine, leucine and isoleucine biosynthesis; Lysine biosynthesis; Lysine degradation; Arginine and proline metabolism; Histidine metabolism; Tyrosine metabolism; Phenylalanine metabolism; Benzoate degradation; Tryptophan metabolism; Phenylalanine, tyrosine and tryptophan biosynthesis; Novobiocin biosynthesis; beta-Alanine metabolism; Taurine and hypotaurine metabolism; Selenocompound metabolism; Cyanoamino acid metabolism; D-Amino acid metabolism; Glutathione metabolism; Starch and sucrose metabolism; Other glycan degradation; Amino sugar and nucleotide sugar metabolism; Streptomycin biosynthesis; Polyketide sugar unit biosynthesis; Acarbose and validamycin biosynthesis; Lipopolysaccharide biosynthesis; O-Antigen nucleotide sugar biosynthesis; O-Antigen repeat unit biosynthesis; Exopolysaccharide biosynthesis; Peptidoglycan biosynthesis; Teichoic acid biosynthesis; Glycerolipid metabolism; Inositol phosphate metabolism; Glycerophospholipid metabolism; alpha-Linolenic acid metabolism; Sphingolipid metabolism; Pyruvate metabolism; Chloroalkane and chloroalkene degradation; Glyoxylate and dicarboxylate metabolism; Nitrotoluene degradation; Propanoate metabolism; Styrene degradation; Butanoate metabolism; C5-Branched dibasic acid metabolism; One carbon pool by folate; Methane metabolism; Thiamine metabolism; Riboflavin metabolism; Vitamin B6 metabolism; Nicotinate and nicotinamide metabolism; Pantothenate and CoA biosynthesis; Biotin metabolism; Lipoic acid metabolism; Folate biosynthesis; Porphyrin metabolism; Terpenoid backbone biosynthesis; Carotenoid biosynthesis; Pinene, camphor and geraniol degradation; Nitrogen metabolism; Sulfur metabolism; Degradation of flavonoids; Biosynthesis of various plant secondary metabolites; Biosynthesis of unsaturated fatty acids
